Kluyvera_ascorbata_ATCC_33433 (opencobra/cobratoolbox): Pyruvate metabolism
Organism: Kluyvera ascorbata ATCC 33433
27 reactions and 45 genes.

- H2O + NAD+ + Aminoacetaldehyde <=> 2 H+ + NADH + Glycine in the cytosol. aldehyde dehydrogenase (aminoacetaldehyde, nad[c]), encoded by g.241367.CDS.1844 or g.241367.CDS.355.
- NADH + CO2 + Succinyl-CoA => NAD+ + CoA + 2-Oxoglutarate in the cytosol. 2-Oxogluterate synthase, encoded by g.241367.CDS.1559 or g.241367.CDS.1389.
- H+ + NADH + D-Glyceraldehyde <=> NAD+ + Glycerol in the cytosol. alcohol dehydrogenase (glycerol) (EC 1.1.1.21, 1.1.1.72), encoded by g.241367.CDS.4413 or g.241367.CDS.2620 or g.241367.CDS.4133 or g.241367.CDS.1804 or g.241367.CDS.648 or g.241367.CDS.4096 or g.241367.CDS.3209 or g.241367.CDS.3105.
- Phosphoenolpyruvate + glycerone => pyruvate + Dihydroxyacetone phosphate in the cytosol. Dihydroxyacetone phosphotransferase (EC 2.7.1.121), encoded by g.241367.CDS.3737 or g.241367.CDS.3059.
- Dihydroxyacetone phosphate => phosphate + methylglyoxal in the cytosol. methylglyoxal synthase (EC 4.2.3.3), encoded by g.241367.CDS.332.
- methylglyoxal + Reduced glutathione => (R)-S-lactoylglutathionate(1-) in the cytosol. lactoylglutathione lyase (EC 4.4.1.5), encoded by g.241367.CDS.3845.
- H2O + (R)-S-lactoylglutathionate(1-) => H+ + (R)-lactate + Reduced glutathione in the cytosol. hydroxyacylglutathione hydrolase (EC 3.1.2.6), encoded by g.241367.CDS.2444.
- 2 Ferricytochrome c + (R)-lactate => 2 H+ + pyruvate + 2 Ferrocytochrome C in the cytosol. D-Lactate dehydrogenase irreversible, encoded by g.241367.CDS.3518 or g.241367.CDS.3628.
- 2 Ferricytochrome c + (S)-lactate <=> 2 H+ + pyruvate + 2 Ferrocytochrome C in the cytosol. L-Lactate dehydrogenase, reversible, encoded by g.241367.CDS.2795 or g.241367.CDS.4457.
- NAD+ + (R)-lactate <=> H+ + pyruvate + NADH in the cytosol. D-lactate dehydrogenase (EC 1.1.1.28), encoded by (g.241367.CDS.3628 or g.241367.CDS.3518) or (g.241367.CDS.3628 or g.241367.CDS.3518).
- pyruvate + CoA => Acetyl-CoA + Formate in the cytosol. pyruvate formate lyase (EC 2.3.1.54), encoded by (g.241367.CDS.1392 or g.241367.CDS.2445 or g.241367.CDS.2227 or g.241367.CDS.1714 or g.241367.CDS.1437) or (g.241367.CDS.1274 or g.241367.CDS.2775 or g.241367.CDS.2581 or g.241367.CDS.1599).
- NAD+ + CoA + acetaldehyde <=> H+ + NADH + Acetyl-CoA in the cytosol. acetaldehyde dehydrogenase (acetylating) (EC 1.2.1.10), encoded by g.241367.CDS.3209.
- Acetyl-CoA + Carboxybiotin-carboxyl-carrier protein => Holocarboxylase (biotin covalent bound to Lys residue of apoC) + Malonyl-CoA in the cytosol. Acetyl-CoA:carbon-dioxide ligase (ADP-forming), encoded by g.241367.CDS.258 and g.241367.CDS.1103.
- CO2 + Acetyl-CoA + Reduced ferredoxin <=> H+ + pyruvate + CoA + Oxidized ferredoxin in the cytosol. Pyruvate-flavodoxin oxidoreductase (EC 1.2.7.-), encoded by g.241367.CDS.2892.
- H2O + pyruvate + Ubiquinone-8 => CO2 + acetate + Ubiquinol-8 in the cytosol. pyruvate oxidase, encoded by g.241367.CDS.2940.
- ATP + acetate <=> ADP + Acetyl phosphate in the cytosol. acetate kinase (EC 2.7.2.1, 2.7.2.15), encoded by g.241367.CDS.1980.
- H2O + Acetyl phosphate => H+ + phosphate + acetate in the cytosol. acylphosphatase (2) (EC 3.6.1.7), encoded by g.241367.CDS.671.
- Diphosphate + acetate => phosphate + Acetyl phosphate in the cytosol. Pyrophosphate:acetate phosphotransferase, encoded by g.241367.CDS.423.
- Acetyl-CoA + phosphate <=> CoA + Acetyl phosphate in the cytosol. phosphotransacetylase (EC 2.3.1.8), encoded by g.241367.CDS.1759.
- H+ + pyruvate => CO2 + acetaldehyde in the cytosol. pyruvate decarboxylase (EC 4.1.1.1), encoded by g.241367.CDS.4509 or g.241367.CDS.4509.
- Ubiquinone-8 + (R)-lactate => pyruvate + Ubiquinol-8 in the cytosol. D-lactate dehydrogenase, encoded by g.241367.CDS.3518 or g.241367.CDS.3628.
- H2O + NAD+ + (S)-lactaldehyde => 2 H+ + NADH + (S)-lactate in the cytosol. lactaldehyde dehydrogenase (EC 1.2.1.22), encoded by g.241367.CDS.783 or g.241367.CDS.476 or g.241367.CDS.1215.
- (S)-lactate => acetaldehyde + Formate in the cytosol. S lactate acetaldehyde lyase formate forming, irreversible, encoded by g.241367.CDS.2373.
- Ubiquinone-8 + (S)-lactate => pyruvate + Ubiquinol-8 in the cytosol. L-Lactate dehydrogenase (ubiquinone) (EC 1.1.2.3), encoded by g.241367.CDS.2795 or g.241367.CDS.4457.
- Menaquinone 8 + (S)-lactate => pyruvate + Menaquinol 8 in the cytosol. L-Lactate dehydrogenase (menaquinone) (EC 1.1.2.3), encoded by g.241367.CDS.2795 or g.241367.CDS.4457.
- NADP+ + (S)-malate(2-) => NADPH + pyruvate + CO2 in the cytosol. malic enzyme (NADP) (EC 1.1.1.40), encoded by g.241367.CDS.678.
- H2O + CO2 + Phosphoenolpyruvate => H+ + phosphate + Oxaloacetate in the cytosol. phosphoenolpyruvate carboxylase (EC 4.1.1.31), encoded by g.241367.CDS.3802.